# Carbon fixation pathways in prokaryotes - Flavobacterium psychrophilum V3-5
KEGG pathway fpv00720
Organism: Flavobacterium psychrophilum V3-5 (Prokaryotes > Bacteria > Bacteroidota > Flavobacterium)
Derived from the reference map by orthology, which does not show that the pathway is active here.
Class: Metabolism > Energy metabolism

[Reactions]
* Acetyl-CoA => Malonyl-CoA. ATP + Acetyl-CoA + HCO3- <=> ADP + Orthophosphate + Malonyl-CoA (R00742, EC 6.4.1.2). Catalysed by acetyl-CoA carboxylase, biotin carboxylase subunit: IA03_11790; acetyl-CoA carboxylase carboxyl transferase subunit alpha: IA03_03075; acetyl-CoA carboxylase carboxyl transferase subunit beta: IA03_01550; acetyl-CoA carboxylase biotin carboxyl carrier protein: IA03_11795.
* (S)-Methylmalonyl-CoA => (R)-Methylmalonyl-CoA. (R)-Methylmalonyl-CoA <=> (S)-Methylmalonyl-CoA (R02765, EC 5.1.99.1). Catalysed by methylmalonyl-CoA/ethylmalonyl-CoA epimerase: IA03_01090.
* (R)-Methylmalonyl-CoA <=> Succinyl-CoA (R00833, EC 5.4.99.2). Catalysed by methylmalonyl-CoA mutase: IA03_05320, IA03_05330.
* Succinate <=> Fumarate. Quinone + Succinate <=> Hydroquinone + Fumarate (R02164, EC 1.3.5.1). Catalysed by succinate dehydrogenase flavoprotein subunit: sdhA (IA03_00410); succinate dehydrogenase iron-sulfur subunit: IA03_00420; succinate dehydrogenase cytochrome b subunit: IA03_00405.
* Fumarate <=> (S)-Malate. (S)-Malate <=> Fumarate + H2O (R01082, EC 4.2.1.2). Catalysed by fumarate hydratase, class II: fumC (IA03_07750).
* Acetoacetyl-CoA => Acetyl-CoA. 2 Acetyl-CoA <=> CoA + Acetoacetyl-CoA (R00238, EC 2.3.1.9). Catalysed by acetyl-CoA C-acetyltransferase: IA03_03860, IA03_07645.
* Oxaloacetate => (S)-Malate. (S)-Malate + NAD+ <=> Oxaloacetate + NADH + H+ (R00342, EC 1.1.1.37). Catalysed by malate dehydrogenase: IA03_02640.
* Succinate => Succinyl-CoA. ATP + Succinate + CoA <=> ADP + Orthophosphate + Succinyl-CoA (R00405, EC 6.2.1.5). Catalysed by succinyl-CoA synthetase alpha subunit: IA03_04565; succinyl-CoA synthetase beta subunit: sucC (IA03_04250).
* 2-Oxoglutarate => Isocitrate. Isocitrate + NADP+ <=> 2-Oxoglutarate + CO2 + NADPH + H+ (R00267, EC 1.1.1.42). Catalysed by isocitrate dehydrogenase: IA03_09130.
* Isocitrate => cis-Aconitate. Isocitrate <=> cis-Aconitate + H2O (R01900, EC 4.2.1.3). Catalysed by aconitate hydratase A / 2-methylisocitrate dehydratase: IA03_05540.
* cis-Aconitate => Citrate. Citrate <=> cis-Aconitate + H2O (R01325, EC 4.2.1.3). Catalysed by aconitate hydratase A / 2-methylisocitrate dehydratase: IA03_05540.
* 10-Formyltetrahydrofolate => 5,10-Methenyltetrahydrofolate. 5,10-Methenyltetrahydrofolate + H2O <=> 10-Formyltetrahydrofolate + H+ (R01655, EC 3.5.4.9). Catalysed by methylenetetrahydrofolate dehydrogenase (NADP+) / methenyltetrahydrofolate cyclohydrolase: IA03_07095.
* 5,10-Methenyltetrahydrofolate => 5,10-Methylenetetrahydrofolate. 5,10-Methylenetetrahydrofolate + NADP+ <=> 5,10-Methenyltetrahydrofolate + NADPH (R01220, EC 1.5.1.5). Catalysed by methylenetetrahydrofolate dehydrogenase (NADP+) / methenyltetrahydrofolate cyclohydrolase: IA03_07095.
* Acetate => Acetyl-CoA. ATP + Acetate + CoA <=> AMP + Diphosphate + Acetyl-CoA (R00235, EC 6.2.1.1). Catalysed by acetyl-CoA synthetase: IA03_04420.
